AGORA2 Escherichia coli O45 H2 str 03 EN 705: Histidine metabolism
Organism: Escherichia coli O45 H2 str 03 EN 705
12 reactions and 9 genes.

1. ATP phosphoribosyltransferase, EC 2.4.2.17
   ATP + 5-Phospho-alpha-D-ribose 1-diphosphate -> Diphosphate + 1-(5-Phosphoribosyl)-ATP  (cytosol)
   Genes: 1078033.4.4924_1.peg

2. phosphoribosyl-ATP pyrophosphatase, EC 3.6.1.31
   H2O + 1-(5-Phosphoribosyl)-ATP -> H+ + Diphosphate + 1-(5-Phosphoribosyl)-AMP  (cytosol)
   Genes: 1078033.4.4917_5_4.peg

3. phosphoribosyl-AMP cyclohydrolase, EC 3.5.4.19
   H2O + 1-(5-Phosphoribosyl)-AMP -> 1-(5-Phosphoribosyl)-5-[(5-phosphoribosylamino)methylideneamino]imidazole-4-carboxamide  (cytosol)
   Genes: 1078033.4.4917_5_4.peg

4. 1-(5-phosphoribosyl)-5-[(5-phosphoribosylamino)methylideneamino)imidazole-4-carboxamide isomerase, EC 5.3.1.16
   1-(5-Phosphoribosyl)-5-[(5-phosphoribosylamino)methylideneamino]imidazole-4-carboxamide <-> 5-[(5-phospho-1-deoxyribulos-1-ylamino)methylideneamino]-1-(5-phosphoribosyl)imidazole-4-carboxamide  (cytosol)
   Genes: 1078033.4.4919_6.peg

5. Imidazole-glycerol-3-phosphate synthase, EC 2.4.2.-
   L-glutamine + 5-[(5-phospho-1-deoxyribulos-1-ylamino)methylideneamino]-1-(5-phosphoribosyl)imidazole-4-carboxamide -> 5-Amino-1-(5-Phospho-D-ribosyl)imidazole-4-carboxamide + D-erythro-1-(Imidazol-4-yl)glycerol 3-phosphate + L-glutamate + H+  (cytosol)
   Genes: 1078033.4.4920_7.peg

6. imidazoleglycerol-phosphate dehydratase, EC 4.2.1.19
   D-erythro-1-(Imidazol-4-yl)glycerol 3-phosphate -> H2O + 3-(Imidazol-4-yl)-2-oxopropyl phosphate  (cytosol)
   Genes: 1078033.4.4921_11_8.peg

7. Histidinol-phosphate aminotransferase (EC 2.6.1.9)
   2-Oxoglutarate + L-Histidinol phosphate <-> L-glutamate + 3-(Imidazol-4-yl)-2-oxopropyl phosphate  (cytosol)
   Genes: 1078033.4.4922_9.peg

8. histidinol-phosphatase, EC 3.1.3.15
   H2O + L-Histidinol phosphate -> L-Histidinol + phosphate  (cytosol)
   Genes: 1078033.4.4921_11_8.peg

9. histidinol dehydrogenase, EC 1.1.1.23
   H2O + L-Histidinol + 2 NAD+ -> 3 H+ + L-histidine + 2 NADH  (cytosol)
   Genes: 1078033.4.4923_15.peg

10. L-histidinol:NAD+ oxidoreductase
   L-Histidinol + NAD+ <-> H+ + L-Histidinal + NADH  (cytosol)
   Genes: KEU_RS0125745

11. L-histidinal:NAD+ oxidoreductase
   H2O + L-Histidinal + NAD+ -> 2 H+ + L-histidine + NADH  (cytosol)
   Genes: KEU_RS0125745

12. iad[c] amidohydrolase, EC 3.5.1.4
   H2O + Indole-3-acetamide -> indole-3-acetate + Ammonium  (cytosol)
   Genes: KEU_RS0107860